Model Exported from COBRA Toolbox (hongzhonglu/yeast_GEM_multi_omics_analysis): Porphyrin and chlorophyll metabolism
Organism: Saccharomyces cerevisiae S288C
13 reactions and 22 genes.

1. 5-aminolevulinate synthase
   H+ + L-glycine + succinyl-CoA → 5-aminolevulinate + CO2 + CoA  (cytoplasm)
   Genes: HEM1

2. porphobilinogen synthase
   2 5-aminolevulinate → H+ + 2 H2O + porphobilinogen  (cytoplasm)
   Genes: HEM2

3. hydroxymethylbilane synthase
   H2O + 4 porphobilinogen → 4 ammonium + preuroporphyrinogen  (cytoplasm)
   Genes: HEM3

4. uroporphyrinogen-III synthase
   preuroporphyrinogen → H2O + uroporphyrinogen III  (cytoplasm)
   Genes: HEM4

5. uroporphyrinogen decarboxylase (uroporphyrinogen III)
   4 H+ + uroporphyrinogen III → 4 CO2 + coproporphyrinogen III  (cytoplasm)
   Genes: HEM12

6. coproporphyrinogen oxidase (O2 required)
   coproporphyrinogen III + 2 H+ + oxygen → 2 CO2 + 2 H2O + protoporphyrinogen  (cytoplasm)
   Genes: HEM13

7. protoporphyrinogen oxidase
   3 oxygen + 2 protoporphyrinogen → 6 H2O + 2 protoporphyrin  (cytoplasm)
   Genes: HEM14

8. ferrochelatase
   iron(2+) + protoporphyrin → ferroheme b + 2 H+  (cytoplasm)
   Genes: HEM15

9. Heme O synthase
   farnesyl diphosphate + ferroheme b + H2O → diphosphate + heme o  (cytoplasm)
   Genes: COX10

10. heme O monooxygenase
   heme o + NADH + oxygen → H2O + heme a + NAD  (cytoplasm)
   Genes: COX15 or (ARH1 and YAH1)

11. Cytochrome c apocytochrome-c-lyase
   Cytochrome c ⇌ ferroheme b + Apocytochrome c  (cytoplasm)
   Genes: CYC3 or CYT2
   Note: added after new annotation (PR #142) | MetaNetX ID curated (PR #220)

12. Fe(II):oxygen oxidoreductase; Fe2+:oxygen oxidoreductase
   4 H+ + 4 iron(2+) + oxygen ⇌ 2 H2O + 4 iron(3+)  (cytoplasm)
   Genes: YFH1
   Note: added after new annotation (PR #142)

13. Fe(II):NADP+ oxidoreductase
   NADPH + 2 iron(3+) ⇌ H+ + 2 iron(2+) + NADP(+)  (cytoplasm)
   Genes: FRE8 or FRE2 or FRE1 or FRE4 or FRE7 or FRE3 or FRE5
   Note: added after new annotation (PR #142)